One subsystem of v4.1.2 (Halion1/dFBA-Y.lipo), a genome-scale metabolic model of Yarrowia lipolytica: 31 reactions and 29 genes.

reaction | equation | compartment | EC | gene rule | PMID
aldehyde dehydrogenase (2-methylbutanol, NADP) | 2-methylbutanal + H+ + NADPH → 2-methylbutanol + NADP(+) | cytoplasm | 1.1.1.-, 1.1.1.2 | YALI0A15906g or YALI0B07117g or YALI0B21780g or YALI0C09119g or YALI0C13508g or YALI0D04092g or YALI0E18348g or YALI0F06974g or YALI0F18590g | 12210903, 12423374
aldehyde dehydrogenase (acetaldehyde, NADP) | acetaldehyde + H2O + NADP(+) → acetate + 2 H+ + NADPH | cytoplasm | 1.2.1.4 | YALI0C03025g or YALI0D07942g or YALI0E00264g or YALI0F04444g | 15256563
aldehyde dehydrogenase (indole-3-acetaldehyde, NADP) | H2O + indol-3-ylacetaldehyde + NADP(+) → 2 H+ + indole-3-acetate + NADPH | cytoplasm | 1.2.1.4 | YALI0C03025g or YALI0D07942g or YALI0E00264g or YALI0F04444g | -
glycerol dehydrogenase (NADP-dependent) | glycerol + NADP(+) → H+ + NADPH + glycerone | cytoplasm | 1.1.1.156 | YALI0A15906g or YALI0B07117g or YALI0B21780g or YALI0C09119g or YALI0C13508g or YALI0D04092g or YALI0E18348g or YALI0F06974g or YALI0F18590g | 11113971
dihydroxyacetone kinase | ATP + glycerone → ADP + dihydroxyacetone phosphate + H+ | cytoplasm | 2.7.1.28, 2.7.1.29 | YALI0E20691g or YALI0F09273g | -
aldehyde dehydrogenase (acetylaldehyde, NAD) | acetaldehyde + H2O + NAD → acetate + 2 H+ + NADH | mitochondrion | 1.2.1.5 | YALI0C03025g or YALI0D07942g or YALI0E00264g or YALI0F04444g | 15256563
aldehyde dehydrogenase (acetylaldehyde, NADP) | acetaldehyde + H2O + NADP(+) → acetate + 2 H+ + NADPH | mitochondrion | 1.2.1.5 | YALI0C03025g or YALI0D07942g or YALI0E00264g or YALI0F04444g | 15256563
aldehyde dehydrogenase (indole-3-acetaldehyde, NAD) | H2O + indol-3-ylacetaldehyde + NAD → 2 H+ + indole-3-acetate + NADH | mitochondrion | 1.2.1.5 | YALI0C03025g or YALI0D07942g or YALI0E00264g or YALI0F04444g | -
aldehyde dehydrogenase (indole-3-acetaldehyde, NADP) | H2O + indol-3-ylacetaldehyde + NADP(+) → 2 H+ + indole-3-acetate + NADPH | mitochondrion | 1.2.1.5 | YALI0C03025g or YALI0D07942g or YALI0E00264g or YALI0F04444g | 9675847
Aminobutyraldehyde dehydrogenase | 4-aminobutanal + H2O + NAD → gamma-aminobutyrate + 2 H+ + NADH | mitochondrion | 1.2.1.5 | YALI0C03025g or YALI0D07942g or YALI0E00264g or YALI0F04444g | -
diacylglycerol pyrophosphate phosphatase | H2O + phosphatidate → phosphate + diglyceride | endoplasmic reticulum membrane | 3.1.3.4 | YALI0D27016g | -
diacylglycerol acyltransferase | acyl-CoA + diglyceride → CoA + triglyceride | endoplasmic reticulum membrane | 2.3.1.20 | YALI0E32769g | -
PE diacylglycerol acyltransferase | phosphatidylethanolamine + diglyceride ⇌ triglyceride + 1-acylglycerophosphoethanolamine | endoplasmic reticulum membrane | 2.3.1.158 | YALI0E16797g | 22345606
PC diacylglycerol acyltransferase | phosphatidylcholine + diglyceride ⇌ triglyceride + 1-acylglycerophosphocholine | endoplasmic reticulum membrane | 2.3.1.158 | YALI0E16797g | 22345606
diacylglycerol pyrophosphate phosphatase | H2O + phosphatidate → phosphate + diglyceride | Golgi membrane | 3.1.3.4 | YALI0B14531g | -
glycerol kinase | ATP + glycerol → ADP + glycerol 3-phosphate + H+ | cytoplasm | 2.7.1.30 | YALI0F00484g | -
glycerol-3-phosphate/dihydroxyacetone phosphate acyltransferase | glycerol 3-phosphate + acyl-CoA → CoA + 1-acyl-sn-glycerol 3-phosphate | lipid particle | 2.3.1.15 | YALI0C00209g | -
DGPP phosphatase | H2O + 1,2-diacylglycerol 3-diphosphate → phosphate + H+ + phosphatidate | vacuolar membrane | 3.1.3.4, 3.1.3.81 | YALI0B14531g | 22345606
diacylglycerol pyrophosphate phosphatase | H2O + phosphatidate → phosphate + diglyceride | vacuolar membrane | 3.1.3.4 | YALI0B14531g | -
lysoPA phosphatase, vacuolar membrane | H2O + 1-acyl-sn-glycerol 3-phosphate → phosphate + 1-monoglyceride | vacuolar membrane | 3.1.3.4, 3.1.3.81 | YALI0B14531g | 22345606
DAG lipase, mitochondrion | H2O + diglyceride → H+ + 1-monoglyceride + fatty acid | mitochondrion | 3.1.1.3 | YALI0E31515g | 22345606
PC phospholipase A2, lipid particle | H2O + phosphatidylcholine → H+ + fatty acid + 1-acylglycerophosphocholine | lipid particle | 3.1.1.3 | YALI0F10010g | 22345606
extracellular tributyrin hydrolysis | H2O + tributyrin → butyrate + dibutyrin | extracellular | 3.1.1.3 | YALI0A20350g | -
extracellular dibutyrin hydrolysis | H2O + dibutyrin → butyrate + monobutyrate | extracellular | 3.1.1.34 | YALI0A20350g | -
extracellular monobutyrate hydrolysis | H2O + monobutyrate → glycerol + butyrate | extracellular | - | YALI0D19184g and YALI0B09361g | -
diacylglycerol acyltransferase | acyl-CoA + diglyceride ⇌ CoA + triglyceride | lipid particle | 2.3.1.20 | YALI0E32769g | -
triacylglycerol lipase | H2O + triglyceride → H+ + fatty acid + diglyceride | lipid particle | 3.1.1.3 | YALI0D17534g or YALI0F10010g | -
DAG lipase, lipid particle | H2O + diglyceride → H+ + fatty acid + 1-monoglyceride | lipid particle | 3.1.1.3 | YALI0D16379g | 22345606
MAG lipase | H2O + 1-monoglyceride → H+ + glycerol + fatty acid | lipid particle | 3.1.1.23 | YALI0C14520g | 22345606
lysoPE acyltransferase, lipid particle | acyl-CoA + 1-acylglycerophosphoethanolamine → CoA + phosphatidylethanolamine | lipid particle | 3.1.1.3 | YALI0D16379g | 20016004
PE phospholipase A2, lipid particle | H2O + phosphatidylethanolamine → H+ + fatty acid + 1-acylglycerophosphoethanolamine | lipid particle | 3.1.1.3 | YALI0F10010g | 22345606

Subsystem: Glycerolipid metabolism